Glycine and Serine Metabolism in Escherichia coli (genome 562.58147)
Subsystem of BiGGr 562_58147, a genome-scale metabolic model of Escherichia coli (genome 562.58147). It holds 19 reactions and 21 genes.
The model file names no subsystems; reactions are grouped by the subsystem or pathway that their identifiers have in BiGG, VMH, KEGG or MetaCyc, so a group may be only a fragment of its pathway.

- NAD(1-) + L-threonine zwitterion → L-2-amino-3-oxobutanoic acid + hydron + NADH(2-) in the cytosol. L-threonine dehydrogenase (EC 1.1.1.103), encoded by GMEPEEMA_00130 or GMEPEEMA_00160.
- acetyl-CoA(4-) + glycine ⇌ L-2-amino-3-oxobutanoic acid + coenzyme A(4-) in the cytosol. glycine C-acetyltransferase (EC 2.3.1.29, 2.3.1.37), encoded by GMEPEEMA_00776.
- NAD(1-) + (S)-2-hydroxyglutarate(2-) ⇌ 2-oxoglutarate(2-) + hydron + NADH(2-) in the cytosol. (S)-alpha-hydroxyglutarate dehydrogenase (EC 1.1.1.272, 1.1.1.399, 1.1.1.), encoded by GMEPEEMA_00923.
- NAD(1-) + (R)-2-hydroxyglutarate(2-) ⇌ 2-oxoglutarate(2-) + hydron + NADH(2-) in the cytosol. (R)-alpha-hydroxyglutarate dehydrogenase, encoded by GMEPEEMA_00923.
- NADP(3-) + L-serine ⇌ L-3-oxoalanine zwitterion + hydron + NADPH(4-) in the cytosol. L-serine dehydrogenase (EC 1.1.1.276), encoded by GMEPEEMA_02300.
- NADP(3-) + D-serine ⇌ L-3-oxoalanine zwitterion + hydron + NADPH(4-) in the cytosol. D-serine dehydrogenase, encoded by GMEPEEMA_02300.
- ATP(4-) + D-glycerate → 2-phosphonato-D-glycerate(3-) + ADP(3-) + hydron in the cytosol. glycerate kinase (EC 2.7.1.165, 2.7.1.31), encoded by GMEPEEMA_00636.
- water + O-phosphonato-L-serine(2-) → hydrogenphosphate + L-serine in the periplasm. phospho-L-serine phosphatase (periplasmic) (EC 3.1.3.3), encoded by GMEPEEMA_04286 or GMEPEEMA_03459.
- water + dioxygen + sarcosine → formaldehyde + glycine + hydrogen peroxide in the cytosol. sarcosine oxidase (EC 1.5.3.1), encoded by GMEPEEMA_02800.
- L-serine + (6S)-5,6,7,8-tetrahydrofolate(2-) ⇌ glycine + water + (6R)-5,10-methylenetetrahydrofolate(2-) in the cytosol. glycine hydroxymethyltransferase, reversible (EC 2.1.2.1), encoded by GMEPEEMA_01275.
- 4-hydroxy-L-threonine ⇌ (Z)-1,2-ethenediol + glycine in the cytosol. 4-hydroxy-L-threonine aldolase, encoded by GMEPEEMA_02984.
- 3-(1H-indol-3-yl)-2-(methylamino)propanoic acid + water + dioxygen → formaldehyde + hydrogen peroxide + L-tryptophan zwitterion in the cytosol. N-methyltryptophan oxidase (EC 1.5.3.2), encoded by GMEPEEMA_02800.
- 3-phosphonato-D-glycerate(3-) + NAD(1-) → 3-phosphonatooxypyruvate(3-) + hydron + NADH(2-) in the cytosol. phosphoglycerate dehydrogenase (EC 1.1.1.95), encoded by GMEPEEMA_00923.
- 3-phosphonatooxypyruvate(3-) + L-glutamate(1-) → 2-oxoglutarate(2-) + O-phosphonato-L-serine(2-) in the cytosol. phosphoserine transaminase (EC 2.6.1.52), encoded by GMEPEEMA_02947.
- water + O-phosphonato-L-serine(2-) → hydrogenphosphate + L-serine in the cytosol. phosphoserine phosphatase (L-serine) (EC 3.1.3.3), encoded by GMEPEEMA_03939.
- L-serine → ammonium + pyruvate in the cytosol. L-serine deaminase (EC 4.3.1.15, 4.3.1.17, 4.3.1.19), encoded by GMEPEEMA_00645 or GMEPEEMA_02057 or GMEPEEMA_01059 or GMEPEEMA_04665 or GMEPEEMA_00640.
- D-serine → ammonium + pyruvate in the cytosol. D-serine deaminase (EC 4.3.1.18), encoded by GMEPEEMA_01456.
- dioxygen + (S)-2-hydroxyglutarate(2-) → 2-oxoglutarate(2-) + hydrogen peroxide in the cytosol. S-2-hydroxyglutarate oxidase, encoded by GMEPEEMA_01197.
- 4-hydroxy-L-threonine + ATP(4-) → ADP(3-) + hydron + 4-(phosphonatooxy)-L-threonine(2-) in the cytosol. 4-Hydroxy-L-threonine kinase (EC 2.7.1), encoded by GMEPEEMA_03922.

Genes: GMEPEEMA_00645, GMEPEEMA_02057, GMEPEEMA_01059, GMEPEEMA_04665, GMEPEEMA_00640, GMEPEEMA_00130, GMEPEEMA_00160, GMEPEEMA_01275, GMEPEEMA_00776, GMEPEEMA_00636, GMEPEEMA_02947, GMEPEEMA_03939, GMEPEEMA_00923, GMEPEEMA_04286, GMEPEEMA_03459, GMEPEEMA_02800, GMEPEEMA_01456, GMEPEEMA_02300, GMEPEEMA_01197, GMEPEEMA_02984, GMEPEEMA_03922